523796.83 (emmamglass/PATHGENN): Glycerolipid metabolism
Organism: Staphylococcus aureus subsp. aureus ST398
9 reactions and 17 genes.
The model file names no subsystems; reactions are grouped by the subsystem or pathway that their identifiers have in BiGG, VMH, KEGG or MetaCyc, so a group may be only a fragment of its pathway.
Identifiers like sud:ST398NM01_0181 are KEGG genes, often of other species, which seem to stand in for this genome's matching genes.

1. D-Glyceraldehyde:Nad+ Oxidoreductase, EC 1.2.1.3
   H2O + NAD + D-Glyceraldehyde -> NADH + 2 H+ + Glycerate  (cytosol)
   Genes: sud:ST398NM01_0181 or sar:SAR2013 or sud:ST398NM01_2164

2. Triacylglycerol acylhydrolase, EC 3.1.1.3
   Triglyceride + H2O <-> 1,2-Diacyl-sn-glycerol + H+ + Fatty acid  (cytosol)
   Genes: sud:ST398NM01_0333 or sud:ST398NM01_2721

3. Diglucosyl diacylglycerol synthase, EC 2.4.1.-, 2.4.1.315
   UDP-glucose + Glcbeta1->3acyl2Gro <-> Diglucosyl-diacylglycerol + UDP  (cytosol)
   Genes: sam:MW0898

4. Phosphatidylglycerol:Membrane-Derived-Oligosaccharide-D-Glucose Glycerophosphotransferase, EC 2.7.8.20
   Phosphatidylglycerol + Diglucosyl-diacylglycerol <-> Glycerophosphoglycoglycerolipid + 1,2-Diacyl-sn-glycerol  (cytosol)
   Genes: sau:SA0674 or orn:DV701_17895

5. UDPglucose:1,2-diacylglycerol 3-D-glucosyltransferase, EC 2.4.1.157, 2.4.1.336
   1,2-Diacyl-sn-glycerol + UDP-glucose <-> Glcbeta1->3acyl2Gro + UDP  (cytosol)
   Genes: sam:MW0898 or mbf:BHV42_03375 or mpz:Marpi_0366

6. ATP:1,2-diacylglycerol 3-phosphotransferase, EC 2.7.1.107
   ATP + 1,2-Diacyl-sn-glycerol <-> ADP + H+ + 1,2-diacyl-sn-glycerol 3-phosphate  (cytosol)
   Genes: pswu:SY83_10295 or sud:ST398NM01_1991 or apr:Apre_0330

7. Diacylglycerol Acylhydrolase, EC 3.1.1.3, 3.1.1.79
   H2O + 1,2-Diacyl-sn-glycerol <-> Carboxylic acid + H+ + Glyceride  (cytosol)
   Genes: sud:ST398NM01_0333 or sud:ST398NM01_2721

8. Monoacylglycerol Acylhydrolase, EC 3.1.1.23, 3.1.1.79
   Glyceride + H2O <-> Carboxylic acid + H+ + Glycerol  (cytosol)
   Genes: snl:BJD96_10735 or dmt:DESME_01210 or thb:N186_08475

9. ATP:glycerol 3-phosphotransferase, EC 2.7.1.30
   Glycerol + ATP <-> ADP + H+ + Glycerol-3-phosphate  (cytosol)
   Genes: sud:ST398NM01_1302